One subsystem of EMBL GEMs Lactobacillus parabrevis ATCC 53295 RODS DW, a genome-scale metabolic model of Lactobacillus parabrevis ATCC 53295 RODS DW: 3 reactions and 4 genes.
The model file names no subsystems; reactions are grouped by the subsystem or pathway that their identifiers have in BiGG, VMH, KEGG or MetaCyc, so a group may be only a fragment of its pathway.

reaction | equation | compartment | EC | gene rule | PMID
FMN reductase  NADPH dependent | FMN + H+ + NADPH → NADP+ + Flavin mononucleotide reduced | cytosol | - | WP_020089585.1 | -
Menaquinol oxidase  71 protons | 2 H+ [cytosol] + 0.5 O2 [cytosol] + Menaquinol 7 [cytosol] → H2O [cytosol] + 2 H+ [extracellular space] + Menaquinone 7 [cytosol] | several | - | WP_020089532.1 and WP_020089533.1 | -
NADH dehydrogenase  Menaquinone 7  no proton | H+ + NADH + Menaquinone 7 → NAD+ + Menaquinol 7 | cytosol | - | WP_020088923.1 | -

Subsystem: Membrane bioenergetics